One subsystem of Oscillatoria-nigro-viridis (paromita98/RECONSTRUCTION-OF-GENOME-SCALE-METABOLIC-MODEL), a genome-scale metabolic model of an organism or community that the file does not name: 19 reactions and 3 genes.

reaction | equation | compartment | EC | gene rule | PMID
Tryptamine:oxygen oxidoreductase(deaminating)(flavin-containing) | H2O + O2 + Tryptamine -> NH3 + H2O2 + Indoleacetaldehyde | cytosol | 1.4.3.4, 1.4.3.9 | - | -
Tyramine:oxygen oxidoreductase(deaminating)(flavin-containing) | H2O + O2 + Tyramine -> NH3 + H2O2 + 4-Hydroxyphenylacetaldehyde | cytosol | 1.4.3.4, 1.4.3.9 | - | -
Aminoacetone:oxygen oxidoreductase(deaminating)(flavin-containing) | H2O + O2 + Aminoacetone -> NH3 + H2O2 + 2-Oxopropanal | cytosol | 1.4.3.4, 1.4.3.9 | - | -
4-[(1R)-2-Amino-1-hydroxyethyl]-1,2-benzenediol:oxygen oxidoreductase(deaminating)(flavin-containing) | H2O + O2 + Arterenol -> NH3 + H2O2 + 3,4-Dihydroxymandelaldehyde | cytosol | 1.4.3.4, 1.4.3.9 | - | -
Phenethylamine:oxygen oxidoreductase (deaminating) | H2O + O2 + Phenethylamine -> NH3 + H2O2 + alpha-Tolualdehyde | cytosol | 1.4.3.4, 1.4.3.9 | - | -
Phenylacetaldehyde:NAD+ oxidoreductase | H2O + NAD + alpha-Tolualdehyde <-> H+ + NADH + PACT | cytosol | 1.2.1.5 | NC_019729_1_153372_151996 or NC_019729_1_3263747_3262245 or NC_019729_1_976207_977715 | -
5-Hydroxytryptamine:oxygen oxidoreductase(deaminating)(flavin-containing) | H2O + O2 + Serotonin -> NH3 + H2O2 + 5-Hydroxyindoleacetaldehyde | cytosol | 1.4.3.4, 1.4.3.9 | - | -
4-[(1R)-1-Hydroxy-2-(methylamino)ethyl]-1,2-benzenediol:oxygen oxidoreductase(deaminating)(flavin-containing) | H2O + O2 + L-Adrenaline -> H2O2 + 3,4-Dihydroxymandelaldehyde + Methanamine | cytosol | 1.4.3.4, 1.4.3.9 | - | -
N-Acetylputrescine:oxygen oxidoreductase(deaminating)(flavin-containing) | H2O + O2 + N-Acetylputrescine -> NH3 + H2O2 + N4-Acetylaminobutanal | cytosol | 1.4.3.4, 1.4.3.9 | - | -
4-(2-Aminoethyl)-1,2-benzenediol:oxygen oxidoreductase(deaminating)(flavin-containing) | H2O + O2 + Dopamine -> NH3 + H2O2 + Protocatechuatealdehyde | cytosol | 1.4.3.4, 1.4.3.9 | - | -
N-Methylhistamine:oxygen oxidoreductase (deaminating) (copper-containing) | H2O + O2 + 3-Methylhistamine -> NH3 + H2O2 + Methylimidazoleacetaldehyde | cytosol | 1.4.3.4, 1.4.3.9 | - | -
3-Methoxytyramine:oxygen oxidoreductase (deaminating) (copper-containing) | H2O + O2 + 3-Methoxytyramine -> NH3 + H2O2 + 3-Methoxy-4-hydroxyphenylacetaldehyde | cytosol | 1.4.3.4, 1.4.3.9 | - | -
L-Normetanephrine:oxygen oxidoreductase (deaminating) (copper-containing) | H2O + O2 + L-Normetanephrine -> NH3 + H2O2 + 3-Methoxy-4-hydroxyphenylglycolaldehyde | cytosol | 1.4.3.4, 1.4.3.9 | - | -
L-Metanephrine:oxygen oxidoreductase (deaminating) (flavin-containing) | H2O + O2 + L-Metanephrine -> H2O2 + Methanamine + 3-Methoxy-4-hydroxyphenylglycolaldehyde | cytosol | 1.4.3.4, 1.4.3.9 | - | -
3-Hydroxykynurenamine:oxygen oxidoreductase(deaminating)(flavin-containing) | O2 + 3-Hydroxykynurenamine -> NH3 + H2O2 + Quinoline-4,8-diol | cytosol | 1.4.3.4, 1.4.3.9 | - | -
5-Hydroxykynurenamine:oxygen oxidoreductase(deaminating)(flavin-containing) | O2 + 5-Hydroxykynurenamine -> NH3 + H2O2 + Quinoline-4,6-diol | cytosol | 1.4.3.4, 1.4.3.9 | - | -
didemethylcitalopram:oxygen oxidoreductase(deaminating)(flavin-containing) | H2O + O2 + Didemethylcitalopram -> NH3 + H2O2 + Citalopram aldehyde | cytosol | 1.4.3.4, 1.4.3.9 | - | -
Citalopram:oxygen oxidoreductase(deaminating)(flavin-containing) | H2O + O2 + Citalopram -> H2O2 + Citalopram aldehyde + (CH3)2NH | cytosol | 1.4.3.4, 1.4.3.9 | - | -
Demethylcitalopram:oxygen oxidoreductase(deaminating)(flavin-containing) | H2O + O2 + Demethylcitalopram -> H2O2 + Methanamine + Citalopram aldehyde | cytosol | 1.4.3.4, 1.4.3.9 | - | -

Subsystem: phenylethylamine degradation I